SRR9275248.asm1 (Gibbons-Lab/2021_microbiome_course_data): Anaplerotic Reactions
Organism: an organism or community that the file does not name
4 reactions and 4 genes.
The model file names no subsystems; reactions are grouped by the subsystem or pathway that their identifiers have in BiGG, VMH, KEGG or MetaCyc, so a group may be only a fragment of its pathway.

1. Malic enzyme (NADP) (ME2), EC 1.1.1.40
   L-Malate + NADP+ => CO2 + NADPH + Pyruvate  (cytosol)
   Genes: k141_28_26

2. Inorganic diphosphatase (PPA), EC 3.6.1.1
   H2O + Diphosphate => H+ + 2 Phosphate  (cytosol)
   Genes: k141_28_69 or k141_31_319

3. Inorganic triphosphatase (PPA2), EC 3.6.1.25
   H2O + Inorganic triphosphate => H+ + Phosphate + Diphosphate  (cytosol)
   Genes: k141_28_69

4. Phosphoenolpyruvate carboxylase (PPC), EC 4.1.1.31
   CO2 + H2O + Phosphoenolpyruvate => H+ + Oxaloacetate + Phosphate  (cytosol)
   Genes: k141_23_74

Genes: k141_28_26, k141_28_69, k141_31_319, k141_23_74